# 2-Oxocarboxylic acid metabolism - Beijerinckiaceae bacterium RH AL1
KEGG pathway bbar01210
Organism: Beijerinckiaceae bacterium RH AL1 (Prokaryotes > Bacteria > Alphaproteobacteria > unclassified Beijerinckiaceae)
The steps and any description are KEGG's general ones. This genome's genes are matched to them by orthology.
Class: Pathway map

Valine/isoleucine biosynthesis, pyruvate => valine / 2-oxobutanoate => isoleucine (module M00019, complete in this genome)
1. Pyruvate => (S)-2-Acetolactate. (S)-2-Acetolactate + CO2 <=> 2 Pyruvate (R00226, EC 2.2.1.6). Catalysed by acetolactate synthase I/II/III large subunit: RHAL1_00821, RHAL1_01954, ilvI (RHAL1_02152), RHAL1_03104; acetolactate synthase I/III small subunit: ilvH (RHAL1_02153).
2. (S)-2-Acetolactate <=> 3-Hydroxy-3-methyl-2-oxobutanoic acid (R05071, EC 1.1.1.86). Catalysed by ketol-acid reductoisomerase: ilvC (RHAL1_02155).
3. 3-Hydroxy-3-methyl-2-oxobutanoic acid => (R)-2,3-Dihydroxy-3-methylbutanoate. (R)-2,3-Dihydroxy-3-methylbutanoate + NADP+ <=> 3-Hydroxy-3-methyl-2-oxobutanoic acid + NADPH + H+ (R04440, EC 1.1.1.86). Catalysed by ketol-acid reductoisomerase: ilvC.
* Alternative to steps 2-3: (S)-2-Acetolactate => (R)-2,3-Dihydroxy-3-methylbutanoate. (R)-2,3-Dihydroxy-3-methylbutanoate + NADP+ <=> (S)-2-Acetolactate + NADPH + H+ (R04439, EC 1.1.1.86). Catalysed by ketol-acid reductoisomerase: ilvC.
4. (R)-2,3-Dihydroxy-3-methylbutanoate => 3-Methyl-2-oxobutanoic acid. (R)-2,3-Dihydroxy-3-methylbutanoate <=> 3-Methyl-2-oxobutanoic acid + H2O (R04441, EC 4.2.1.9). Catalysed by dihydroxy-acid dehydratase: ilvD_2 (RHAL1_01702), ilvD_3 (RHAL1_03044).
5. 3-Methyl-2-oxobutanoic acid <=> L-Valine. L-Valine + 2-Oxoglutarate <=> 3-Methyl-2-oxobutanoic acid + L-Glutamate (R01214, EC 2.6.1.42). Catalysed by branched-chain amino acid aminotransferase: RHAL1_00979, RHAL1_03106, ilvE (RHAL1_03517).
6. New starting compound: 2-Oxobutanoate => (S)-2-Aceto-2-hydroxybutanoate. Pyruvate + 2-Oxobutanoate <=> (S)-2-Aceto-2-hydroxybutanoate + CO2 (R08648, EC 2.2.1.6). Catalysed by acetolactate synthase I/II/III large subunit: RHAL1_00821, RHAL1_01954, ilvI, RHAL1_03104; acetolactate synthase I/III small subunit: ilvH.
7. (S)-2-Aceto-2-hydroxybutanoate <=> (R)-3-Hydroxy-3-methyl-2-oxopentanoate (R05069, EC 1.1.1.86). Catalysed by ketol-acid reductoisomerase: ilvC.
8. (R)-3-Hydroxy-3-methyl-2-oxopentanoate => (R)-2,3-Dihydroxy-3-methylpentanoate. (R)-2,3-Dihydroxy-3-methylpentanoate + NADP+ <=> (R)-3-Hydroxy-3-methyl-2-oxopentanoate + NADPH + H+ (R05068, EC 1.1.1.86). Catalysed by ketol-acid reductoisomerase: ilvC.
9. (R)-2,3-Dihydroxy-3-methylpentanoate => (S)-3-Methyl-2-oxopentanoic acid. (R)-2,3-Dihydroxy-3-methylpentanoate <=> (S)-3-Methyl-2-oxopentanoic acid + H2O (R05070, EC 4.2.1.9). Catalysed by dihydroxy-acid dehydratase: ilvD_2, ilvD_3.
10. (S)-3-Methyl-2-oxopentanoic acid <=> L-Isoleucine. L-Isoleucine + 2-Oxoglutarate <=> (S)-3-Methyl-2-oxopentanoic acid + L-Glutamate (R02199, EC 2.6.1.42). Catalysed by branched-chain amino acid aminotransferase: RHAL1_00979, RHAL1_03106, ilvE.

Citrate cycle, first carbon oxidation, oxaloacetate => 2-oxoglutarate (module M00010, complete in this genome)
1. Oxaloacetate + Acetyl-CoA => Citrate. Citrate + CoA <=> Acetyl-CoA + H2O + Oxaloacetate (R00351, EC 2.3.3.1). Catalysed by citrate synthase: gltA (RHAL1_01993).
2. Citrate => Isocitrate. Citrate <=> cis-Aconitate + H2O (R01325, EC 4.2.1.3). Catalysed by aconitate hydratase A / 2-methylisocitrate dehydratase: acnA (RHAL1_03415). Then: Isocitrate <=> cis-Aconitate + H2O (R01900, EC 4.2.1.3). Catalysed by aconitate hydratase A / 2-methylisocitrate dehydratase: acnA. Alternatively: Citrate <=> Isocitrate (R01324, EC 4.2.1.3). Catalysed by aconitate hydratase A / 2-methylisocitrate dehydratase: acnA.
3. Isocitrate => 2-Oxoglutarate. Isocitrate + NADP+ <=> Oxalosuccinate + NADPH + H+ (R01899, EC 1.1.1.42). Catalysed by isocitrate dehydrogenase: icd (RHAL1_00076). Then: Oxalosuccinate <=> 2-Oxoglutarate + CO2 (R00268, EC 1.1.1.42). Catalysed by isocitrate dehydrogenase: icd. Alternatively: Isocitrate + NADP+ <=> 2-Oxoglutarate + CO2 + NADPH + H+ (R00267, EC 1.1.1.42). Catalysed by isocitrate dehydrogenase: icd.

Ornithine biosynthesis, glutamate => ornithine (module M00028, complete in this genome)
1. L-Glutamate => N-Acetyl-L-glutamate. Acetyl-CoA + L-Glutamate <=> CoA + N-Acetyl-L-glutamate (R00259, EC 2.3.1.1). Catalysed by glutamate N-acetyltransferase / amino-acid N-acetyltransferase: argJ (RHAL1_02712).
2. N-Acetyl-L-glutamate => N-Acetyl-L-glutamate 5-phosphate. ATP + N-Acetyl-L-glutamate <=> ADP + N-Acetyl-L-glutamate 5-phosphate (R02649, EC 2.7.2.8). Catalysed by acetylglutamate kinase: argB (RHAL1_00584).
3. N-Acetyl-L-glutamate 5-phosphate => N-Acetyl-L-glutamate 5-semialdehyde. N-Acetyl-L-glutamate 5-semialdehyde + Orthophosphate + NADP+ <=> N-Acetyl-L-glutamate 5-phosphate + NADPH + H+ (R03443, EC 1.2.1.38). Catalysed by N-acetyl-gamma-glutamyl-phosphate reductase: argC (RHAL1_01843).
4. N-Acetyl-L-glutamate 5-semialdehyde => N-Acetylornithine. N-Acetylornithine + 2-Oxoglutarate <=> N-Acetyl-L-glutamate 5-semialdehyde + L-Glutamate (R02283, EC 2.6.1.11). Catalysed by acetylornithine/N-succinyldiaminopimelate aminotransferase: argD (RHAL1_03463).
5. N-Acetylornithine => L-Ornithine. N-Acetylornithine + H2O <=> Acetate + L-Ornithine (R00669, EC 3.5.1.16). Catalysed by acetylornithine deacetylase: RHAL1_02543, RHAL1_03891. Alternatively: N-Acetylornithine + L-Glutamate <=> L-Ornithine + N-Acetyl-L-glutamate (R02282, EC 2.3.1.35). Catalysed by glutamate N-acetyltransferase / amino-acid N-acetyltransferase: argJ.

Leucine biosynthesis, 2-oxoisovalerate => 2-oxoisocaproate (module M00432, complete in this genome)
1. 3-Methyl-2-oxobutanoic acid + Acetyl-CoA => alpha-Isopropylmalate. alpha-Isopropylmalate + CoA <=> Acetyl-CoA + 3-Methyl-2-oxobutanoic acid + H2O (R01213, EC 2.3.3.13). Catalysed by 2-isopropylmalate synthase: leuA (RHAL1_04130).
2. alpha-Isopropylmalate => (2R,3S)-3-Isopropylmalate. alpha-Isopropylmalate <=> 2-Isopropylmaleate + H2O (R03968, EC 4.2.1.33). Catalysed by 3-isopropylmalate/(R)-2-methylmalate dehydratase large subunit: leuC (RHAL1_03436); 3-isopropylmalate/(R)-2-methylmalate dehydratase small subunit: leuD (RHAL1_00069). Then: (2R,3S)-3-Isopropylmalate <=> 2-Isopropylmaleate + H2O (R04001, EC 4.2.1.33). Catalysed by 3-isopropylmalate/(R)-2-methylmalate dehydratase large subunit: leuC; 3-isopropylmalate/(R)-2-methylmalate dehydratase small subunit: leuD.
3. (2R,3S)-3-Isopropylmalate => 4-Methyl-2-oxopentanoate. (2R,3S)-3-Isopropylmalate + NAD+ <=> (2S)-2-Isopropyl-3-oxosuccinate + NADH + H+ (R04426, EC 1.1.1.85). Catalysed by 3-isopropylmalate dehydrogenase: leuB (RHAL1_02175). Then: 4-Methyl-2-oxopentanoate + CO2 <=> (2S)-2-Isopropyl-3-oxosuccinate (R01652). Non-enzymatic.

Isoleucine biosynthesis, pyruvate => 2-oxobutanoate (module M00535, partly present)
1. Pyruvate => (R)-2-Methylmalate. Reaction R07399. No gene is listed for this step.
2. (R)-2-Methylmalate => 2-Methylmaleate. (R)-2-Methylmalate <=> 2-Methylmaleate + H2O (R03896, EC 4.2.1.35). Catalysed by 3-isopropylmalate/(R)-2-methylmalate dehydratase large subunit: leuC; 3-isopropylmalate/(R)-2-methylmalate dehydratase small subunit: leuD.
3. 2-Methylmaleate => D-erythro-3-Methylmalate. 2-Methylmaleate + H2O <=> D-erythro-3-Methylmalate (R03898, EC 4.2.1.35). Catalysed by 3-isopropylmalate/(R)-2-methylmalate dehydratase large subunit: leuC; 3-isopropylmalate/(R)-2-methylmalate dehydratase small subunit: leuD.
4. D-erythro-3-Methylmalate => 2-Oxobutanoate. 2-Oxobutanoate + CO2 + NADH + H+ <=> D-erythro-3-Methylmalate + NAD+ (R00994, EC 1.1.1.85). Catalysed by 3-isopropylmalate dehydrogenase: leuB.

Further reactions
* L-Aspartate => 4-Phospho-L-aspartate. ATP + L-Aspartate <=> ADP + 4-Phospho-L-aspartate (R00480, EC 2.7.2.4). Catalysed by aspartate kinase: lysC (RHAL1_03759).
* 4-Phospho-L-aspartate => L-Aspartate 4-semialdehyde. L-Aspartate 4-semialdehyde + Orthophosphate + NADP+ <=> 4-Phospho-L-aspartate + NADPH + H+ (R02291, EC 1.2.1.11). Catalysed by aspartate-semialdehyde dehydrogenase: asd (RHAL1_00402).
* Links 2-Oxoglutarate + L-Phenylalanine and L-Glutamate + Phenylpyruvate. L-Phenylalanine + 2-Oxoglutarate <=> Phenylpyruvate + L-Glutamate (R00694, EC 2.6.1.1). Catalysed by aspartate aminotransferase: aatA (RHAL1_00767).
* Links 2-Oxoglutarate + L-Tyrosine and L-Glutamate + 3-(4-Hydroxyphenyl)pyruvate. L-Tyrosine + 2-Oxoglutarate <=> 3-(4-Hydroxyphenyl)pyruvate + L-Glutamate (R00734, EC 2.6.1.1). Catalysed by aspartate aminotransferase: aatA.
* 2-Oxoglutarate => Succinyl-CoA. 2-Oxoglutarate + CoA + NAD+ <=> Succinyl-CoA + CO2 + NADH + H+ (R08549, EC 1.2.1.105). Catalysed by 2-oxoglutarate dehydrogenase E1 component: sucA (RHAL1_00179); dihydrolipoyl dehydrogenase: lpd (RHAL1_00181), lpdA (RHAL1_02012); 2-oxoglutarate dehydrogenase E2 component (dihydrolipoamide succinyltransferase): sucB (RHAL1_00180).
* 2-Oxoadipate => Glutaryl-CoA. 2-Oxoadipate + CoA + NAD+ <=> Glutaryl-CoA + CO2 + NADH + H+ (R01933, EC 1.2.1.-). Catalysed by dihydrolipoyl dehydrogenase: lpd, lpdA; 2-oxoglutarate dehydrogenase E2 component (dihydrolipoamide succinyltransferase): sucB.
* Pyruvate => Acetyl-CoA. Pyruvate + CoA + NAD+ <=> Acetyl-CoA + CO2 + NADH + H+ (R00209, EC 1.2.1.104). Catalysed by pyruvate dehydrogenase E1 component subunit alpha: pdhA (RHAL1_01996); pyruvate dehydrogenase E1 component subunit beta: pdhB (RHAL1_01995); dihydrolipoyl dehydrogenase: lpd, lpdA; pyruvate dehydrogenase E2 component (dihydrolipoyllysine-residue acetyltransferase): pdhC (RHAL1_01994).
* 3-Methyl-2-oxobutanoic acid => 2-Methylpropanoyl-CoA. 3-Methyl-2-oxobutanoic acid + CoA + NAD+ <=> 2-Methylpropanoyl-CoA + CO2 + NADH + H+ (R01210, EC 1.2.1.25). Catalysed by dihydrolipoyl dehydrogenase: lpd, lpdA.
* 2-Oxobutanoate <=> (S)-2-Aminobutanoate. (S)-2-Aminobutanoate + 2-Oxoglutarate <=> 2-Oxobutanoate + L-Glutamate (R10991, EC 2.6.1.42). Catalysed by branched-chain amino acid aminotransferase: RHAL1_00979, RHAL1_03106, ilvE.
* (S)-3-Methyl-2-oxopentanoic acid => (S)-2-Methylbutanoyl-CoA. (S)-3-Methyl-2-oxopentanoic acid + CoA + NAD+ <=> (S)-2-Methylbutanoyl-CoA + CO2 + NADH + H+ (R03171, EC 1.2.1.25). Catalysed by dihydrolipoyl dehydrogenase: lpd, lpdA.
* Oxaloacetate <=> L-Aspartate. L-Aspartate + 2-Oxoglutarate <=> Oxaloacetate + L-Glutamate (R00355, EC 2.6.1.1). Catalysed by aspartate aminotransferase: aatA.
* alpha-Isopropylmalate => (2R,3S)-3-Isopropylmalate. (2R,3S)-3-Isopropylmalate <=> alpha-Isopropylmalate (R10170, EC 4.2.1.33). Catalysed by 3-isopropylmalate/(R)-2-methylmalate dehydratase large subunit: leuC; 3-isopropylmalate/(R)-2-methylmalate dehydratase small subunit: leuD.
* (2R,3S)-3-Isopropylmalate => 4-Methyl-2-oxopentanoate. (2R,3S)-3-Isopropylmalate + NAD+ <=> 4-Methyl-2-oxopentanoate + CO2 + NADH + H+ (R10052, EC 1.1.1.85). Catalysed by 3-isopropylmalate dehydrogenase: leuB.
* 4-Methyl-2-oxopentanoate <=> L-Leucine. L-Leucine + 2-Oxoglutarate <=> 4-Methyl-2-oxopentanoate + L-Glutamate (R01090, EC 2.6.1.42). Catalysed by branched-chain amino acid aminotransferase: RHAL1_00979, RHAL1_03106, ilvE.
* 4-Methyl-2-oxopentanoate => 3-Methylbutanoyl-CoA. 4-Methyl-2-oxopentanoate + CoA + NAD+ <=> 3-Methylbutanoyl-CoA + CO2 + NADH + H+ (R01651, EC 1.2.1.25). Catalysed by dihydrolipoyl dehydrogenase: lpd, lpdA.
* L-Alanine <=> Pyruvate. L-Alanine + Glyoxylate <=> Pyruvate + Glycine (R00369, EC 2.6.1.44). Catalysed by alanine-glyoxylate transaminase / serine-glyoxylate transaminase / serine-pyruvate transaminase: sgaA (RHAL1_01353).
* 2-(2'-Methylthio)ethylmalic acid <=> 3-(2'-Methylthio)ethylmalic acid (R08620, EC 4.2.1.170). Catalysed by 3-isopropylmalate/(R)-2-methylmalate dehydratase large subunit: leuC.
* Links 2-Oxo-5-methylthiopentanoic acid and Homomethionine. 2-Oxo-5-methylthiopentanoic acid + L-Amino acid <=> Homomethionine + 2-Oxo acid (R08622, EC 2.6.1.-). Catalysed by branched-chain amino acid aminotransferase: RHAL1_00979, RHAL1_03106, ilvE.
* 2-(3'-Methylthio)propylmalic acid <=> 3-(3'-Methylthio)propylmalic acid (R08624, EC 4.2.1.170). Catalysed by 3-isopropylmalate/(R)-2-methylmalate dehydratase large subunit: leuC.
* Links 2-Oxo-6-methylthiohexanoic acid and Dihomomethionine. 2-Oxo-6-methylthiohexanoic acid + L-Amino acid <=> Dihomomethionine + 2-Oxo acid (R08626, EC 2.6.1.-). Catalysed by branched-chain amino acid aminotransferase: RHAL1_00979, RHAL1_03106, ilvE.
* 2-(4'-Methylthio)butylmalic acid <=> 3-(4'-Methylthio)butylmalic acid (R08628, EC 4.2.1.170). Catalysed by 3-isopropylmalate/(R)-2-methylmalate dehydratase large subunit: leuC.
* 2-(5'-Methylthio)pentylmalic acid <=> 3-(5'-Methylthio)pentylmalic acid (R08634, EC 4.2.1.170). Catalysed by 3-isopropylmalate/(R)-2-methylmalate dehydratase large subunit: leuC.
* 2-(6'-Methylthio)hexylmalic acid <=> 3-(6'-Methylthio)hexylmalic acid (R08641, EC 4.2.1.170). Catalysed by 3-isopropylmalate/(R)-2-methylmalate dehydratase large subunit: leuC.
* 2-(7'-Methylthio)heptylmalic acid <=> 3-(7'-Methylthio)heptylmalic acid (R08645, EC 4.2.1.170). Catalysed by 3-isopropylmalate/(R)-2-methylmalate dehydratase large subunit: leuC.

Modules complete in this genome
* Valine/isoleucine biosynthesis, pyruvate => valine / 2-oxobutanoate => isoleucine (M00019)
* Ornithine biosynthesis, glutamate => ornithine (M00028)
* Citrate cycle, first carbon oxidation, oxaloacetate => 2-oxoglutarate (M00010)
* Citrate cycle, second carbon oxidation, 2-oxoglutarate => oxaloacetate (M00011)
* Leucine biosynthesis, 2-oxoisovalerate => 2-oxoisocaproate (M00432)
* Pyruvate oxidation, pyruvate => acetyl-CoA (M00307)
